One subsystem of MD3 (SystemsBioinformatics/pub-data), a genome-scale metabolic model of Pseudomonas putida KT2440: 38 reactions and 16 genes.

- CDP-4-dehydro-6-deoxy-D-glucose + H+ + Nicotinamide adenine dinucleotide - reduced => CDP-4-dehydro-3-6-dideoxy-D-glucose + H2O + Nicotinamide adenine dinucleotide in the cytosol. CDP 4 dehydro 6 deoxyglucose reductase, encoded by PP_5212.
- Ethanolamine => Acetaldehyde + Ammonium in the cytosol. Ethanolamine ammonia-lyase (EC 4.3.1.7), encoded by PP_0543 and PP_0542.
- Decanoyl-CoA (n-C10:0CoA) + H2O => Coenzyme A + Decanoate (n-C10:0) + H+ in the cytosol. Fatty-acid-CoA thioesterase (decanoate) (EC 3.1.2.2), encoded by PP_4762.
- Acyl carrier protein + ATP + Decanoate (n-C10:0) => AMP + Decanoyl-ACP (n-C10:0ACP) + Diphosphate in the cytosol. Acyl-[acyl-carrier-protein] synthetase  (n-C10:0) (EC 6.2.1.20), encoded by PP_1915.
- Decanoyl-ACP (n-C10:0ACP) + H2O => Acyl carrier protein + Decanoate (n-C10:0) + H+ in the cytosol. Fatty-acyl-ACP hydrolase (EC 3.1.2.21), encoded by PP_0922.
- Acyl carrier protein + ATP + Tetradecanoate (n-C14:0) => AMP + Myristoyl-ACP (n-C14:0ACP) + Diphosphate in the cytosol. Acyl-[acyl-carrier-protein] synthetase (n-C14:0) (EC 6.2.1.20), encoded by PP_1915.
- H2O + Myristoyl-ACP (n-C14:0ACP) => Acyl carrier protein + H+ + Tetradecanoate (n-C14:0) in the cytosol. Fatty-acyl-ACP hydrolase (EC 3.1.2.14), encoded by PP_0922.
- Acyl carrier protein + ATP + Tetradecenoate (n-C14:1) => AMP + Diphosphate + Cis-tetradec-7-enoyl-[acyl-carrier protein] (n-C14:1) in the cytosol. Acyl-[acyl-carrier-protein] synthetase  (n-C14:1) (EC 6.2.1.20), encoded by PP_1915.
- H2O + Cis-tetradec-7-enoyl-[acyl-carrier protein] (n-C14:1) => Acyl carrier protein + H+ + Tetradecenoate (n-C14:1) in the cytosol. Fatty-acyl-ACP hydrolase (EC 3.1.2.14), encoded by PP_0922.
- Acyl carrier protein + ATP + Hexadecanoate (n-C16:0) => AMP + Palmitoyl-ACP (n-C16:0ACP) + Diphosphate in the cytosol. Acyl-[acyl-carrier-protein] synthetase  (n-C16:0) (EC 6.2.1.20), encoded by PP_1915.
- H2O + Palmitoyl-ACP (n-C16:0ACP) => Acyl carrier protein + H+ + Hexadecanoate (n-C16:0) in the cytosol. Fatty-acyl-ACP hydrolase (EC 3.1.2.14), encoded by PP_0922.
- Acyl carrier protein + ATP + Hexadecenoate (n-C16:1) => AMP + Cis-hexadec-9-enoyl-[acyl-carrier protein] (n-C16:1) + Diphosphate in the cytosol. Acyl-[acyl-carrier-protein] synthetase  (n-C16:1), encoded by PP_1915.
- H2O + Cis-hexadec-9-enoyl-[acyl-carrier protein] (n-C16:1) => Acyl carrier protein + H+ + Hexadecenoate (n-C16:1) in the cytosol. Fatty-acyl-ACP hydrolase (EC 3.1.2.14), encoded by PP_0922.
- Acyl carrier protein + ATP + Octadecenoate (n-C18:1) => AMP + Cis-octadec-11-enoyl-[acyl-carrier protein] (n-C18:1) + Diphosphate in the cytosol. Acyl-[acyl-carrier-protein] synthetase  (n-C18:1), encoded by PP_1915.
- Acyl carrier protein + ATP + Octadecanoate (n-C18:0) => AMP + Octadecanoyl-ACP (n-C18:0ACP) + Diphosphate in the cytosol. Acyl-[acyl-carrier-protein] synthetase  (n-C18:0) (EC 6.2.1.20), encoded by PP_1915.
- Acyl carrier protein + ATP + Dodecanoate (n-C12:0) => AMP + Dodecanoyl-ACP (n-C12:0ACP) + Diphosphate in the cytosol. Acyl-[acyl-carrier-protein] synthetase  (n-C12:0) (EC 6.2.1.), encoded by PP_1915.
- Dodecanoyl-ACP (n-C12:0ACP) + H2O => Acyl carrier protein + Dodecanoate (n-C12:0) + H+ in the cytosol. Fatty-acyl-ACP hydrolase (EC 3.1.2.21), encoded by PP_0922.
- Acyl carrier protein + ATP + Octanoate (n-C8:0) => AMP + Octanoyl-ACP (n-C8:0ACP) + Diphosphate in the cytosol. Acyl-[acyl-carrier-protein] synthetase  (n-C8:0) (EC 6.2.1.), encoded by PP_1915.
- H2O + Octanoyl-ACP (n-C8:0ACP) => Acyl carrier protein + H+ + Octanoate (n-C8:0) in the cytosol. Fatty-acyl-ACP hydrolase (EC 3.1.2.21), encoded by PP_0922.
- Dodecanoyl-CoA (n-C12:0CoA) + H2O => Coenzyme A + Dodecanoate (n-C12:0) + H+ in the cytosol. Fatty-acid-CoA thioesterase (dodecanoate) (EC 3.1.2.2), encoded by PP_4762.
- H2O + Tetradecanoyl-CoA (n-C14:0CoA) => Coenzyme A + H+ + Tetradecanoate (n-C14:0) in the cytosol. Fatty-acid-CoA thioesterase (tetradecanoate) (EC 3.1.2.2), encoded by PP_4762.
- H2O + Tetradecenoyl-CoA (n-C14:1CoA) => Coenzyme A + H+ + Tetradecenoate (n-C14:1) in the cytosol. Fatty-acid-CoA thioesterase (tetradecenoate), encoded by PP_4762.
- H2O + Palmitoyl-CoA (n-C16:0CoA) => Coenzyme A + H+ + Hexadecanoate (n-C16:0) in the cytosol. Fatty-acid-CoA thioesterase (hexadecanoate) (EC 3.1.2.2, 3.1.2.22), encoded by PP_4762.
- H2O + Hexadecenoyl-CoA (n-C16:1CoA) => Coenzyme A + H+ + Hexadecenoate (n-C16:1) in the cytosol. Fatty-acid-CoA thioesterase (hexadecenoate), encoded by PP_4762.
- H2O + Stearoyl-CoA (n-C18:0CoA) => Coenzyme A + H+ + Octadecanoate (n-C18:0) in the cytosol. Fatty-acid-CoA thioesterase (octadecanoate) (EC 3.1.2.2), encoded by PP_4762.
- H2O + Octadecenoyl-CoA (n-C18:1CoA) => Coenzyme A + H+ + Octadecenoate (n-C18:1) in the cytosol. Fatty-acid-CoA thioesterase (octadecenoate), encoded by PP_4762.
- H2O + Hexanoyl-CoA (n-C6:0CoA) => Coenzyme A + H+ + Hexanoate (n-C6:0) in the cytosol. Fatty-acid-CoA thioesterase (hexanoate), encoded by PP_4762.
- H2O + Octanoyl-CoA (n-C8:0CoA) => Coenzyme A + H+ + Octanoate (n-C8:0) in the cytosol. Fatty-acid-CoA thioesterase (octanoate), encoded by PP_4762.
- DTTP + D-Glucose 1-phosphate + H+ => DTDPglucose + Diphosphate in the cytosol. Glucose-1-phosphate thymidylyltransferase (EC 2.7.7.24), encoded by PP_1783.
- DTDPglucose => DTDP-4-dehydro-6-deoxy-D-glucose + H2O in the cytosol. DTDPglucose 4,6-dehydratase (EC 4.2.1.46), encoded by PP_1785.
- DTDP-4-dehydro-6-deoxy-D-glucose => DTDP-4-dehydro-6-deoxy-L-mannose in the cytosol. DTDP-4-dehydrorhamnose 3,5-epimerase (EC 5.1.3.13), encoded by PP_1782.
- DTDP-4-dehydro-6-deoxy-L-mannose + H+ + Nicotinamide adenine dinucleotide phosphate - reduced => DTDP-L-rhamnose + Nicotinamide adenine dinucleotide phosphate in the cytosol. DTDP-4-dehydrorhamnose reductase (EC 1.1.1.133), encoded by PP_1784.
- GDP + H+ + D-Mannose 1-phosphate => GDP-D-mannose + Phosphate in the cytosol. Mannose-1-phosphate guanylyltransferase (GDP) (EC 2.7.7.22), encoded by PP_1277.
- GDP-D-mannose => GDP-4-dehydro-6-deoxy-D-mannose + H2O in the cytosol. GDP-D-mannose dehydratase (EC 4.2.1.47), encoded by PP_1799.
- H2O + 1D-myo-Inositol 1-phosphate => Myo-Inositol + Phosphate in the cytosol. Myo-inositol 1-phosphatase (EC 3.1.3.25), encoded by PP_0838.
- UDP-N-acetyl-D-glucosamine <=> UDP-N-acetyl-D-mannosamine in the cytosol. UDP-N-acetylglucosamine 2-epimerase (EC 5.1.3.14), encoded by PP_1811.
- H2O + 2 Nicotinamide adenine dinucleotide + UDPglucose => 3 H+ + 2 Nicotinamide adenine dinucleotide - reduced + UDP-D-glucuronate in the cytosol. UDPglucose 6-dehydrogenase (EC 1.1.1.22), encoded by PP_2926.
- Undecaprenyl phosphate + Uridine 5''-diphospho-{beta}-4-deoxy-4-amino-L-arabinose => Undecaprenyl phosphate-4-amino-4-deoxy-L-arabinose + UDP in the cytosol. Undecaprenyl phosphate 4-amino-4-deoxy L-arabinose synthase, encoded by PP_0034.

Genes: PP_1915, PP_5212, PP_0543, PP_0542, PP_0922, PP_4762, PP_1783, PP_1799, PP_1277, PP_0838, PP_1782, PP_1784, PP_1785, PP_1811, PP_2926, PP_0034

Subsystem: Cell Envelope Biosynthesis